Transport in Brevibacterium ravenspurgense
Subsystem of 479117.4 (emmamglass/ProbioticsAndWomensHealth), a genome-scale metabolic model of Brevibacterium ravenspurgense. It holds 38 reactions.
The model file names no subsystems; reactions are grouped by the subsystem or pathway that their identifiers have in BiGG, VMH, KEGG or MetaCyc, so a group may be only a fragment of its pathway.

1. Nonpolar-Amino-Acid-Transporting Atpase (rxn05168_c), EC 3.6.3.22
   L-Valine [extracellular] + H2O [extracellular] + ATP [cytosol] => ADP [cytosol] + Phosphate [cytosol] + H+ [cytosol] + L-Valine [cytosol]

2. Abc-Type Manganese Permease Complex (rxn05149_c), EC 3.6.3.35, 3.A.1.15.-, 7.2.2.c
   Mn2+ [extracellular] + H2O [extracellular] + ATP [cytosol] <=> Mn2+ [cytosol] + ADP [cytosol] + Phosphate [cytosol] + H+ [cytosol]

3. cobalt (Co+2) transport via diffusion (extracellular to periplasm) (rxn08241_c)
   Co2+ [extracellular] <=> Co2+ [cytosol]

4. L-proline transport via diffusion (extracellular to periplasm) (rxn09193_c)
   L-Proline [extracellular] <=> L-Proline [cytosol]

5. bicarbonate transport (Na/HCO3 cotransport) (rxn12800_c)
   H2CO3 [extracellular] + Na+ [extracellular] <=> Na+ [cytosol] + H2CO3 [cytosol]

6. hco3 transport (rxn34228_c)
   H+ [extracellular] + H2CO3 [extracellular] <=> H+ [cytosol] + H2CO3 [cytosol]

7. D-Fructose 6-phosphate transport via proton symport (rxn12537_c)
   H+ [extracellular] + D-fructose-6-phosphate [extracellular] <=> H+ [cytosol] + D-fructose-6-phosphate [cytosol]

8. Fructose-6-phosphate transport via phosphate antiport (rxn05554_c)
   D-fructose-6-phosphate [extracellular] + 2 Phosphate [extracellular] <=> 2 Phosphate [cytosol] + D-fructose-6-phosphate [cytosol]

9. Folate Transport (Plasma Membrane) (rxn29888_c)
   Folate [extracellular] <=> Folate [cytosol]

10. Biotin ABC transporter (rxn05223_c)
   BIOT [extracellular] + H2O [extracellular] + ATP [cytosol] => ADP [cytosol] + Phosphate [cytosol] + H+ [cytosol] + BIOT [cytosol]

11. tryptophan uptake (rxn05222_c)
   L-Tryptophan [extracellular] <=> L-Tryptophan [cytosol]

12. Cotransport of L-histidine and H+ (rxn44825_c)
   2 L-Histidine [extracellular] + 2 H+ [extracellular] <=> 2 H+ [cytosol] + 2 L-Histidine [cytosol]

13. Cotransport of L-methionine and H+ (rxn47471_c)
   2 L-Methionine [extracellular] + 2 H+ [extracellular] <=> 2 L-Methionine [cytosol] + 2 H+ [cytosol]

14. ATP phosphohydrolase (polar-amino-acid-importing) (rxn18579_c), EC 3.6.3.21
   H2O [extracellular] + ATP [cytosol] + L-Tyrosine [extracellular] => ADP [cytosol] + Phosphate [cytosol] + H+ [cytosol] + L-Tyrosine [cytosol]

15. Light_rxn_2 (rxn31585_c)
   3 Phosphate [extracellular] + 3 ADP [cytosol] + 14 H+ [extracellular] <=> 3 H2O [cytosol] + 3 ATP [cytosol] + 11 H+ [cytosol]

16. Nicotinamide Transport (rxn10867_c)
   Nicotinamide [extracellular] <=> Nicotinamide [cytosol]

17. Cotransport of L-phenylalanine and H+ (rxn40745_c)
   2 L-Phenylalanine [extracellular] + 2 H+ [extracellular] <=> 2 L-Phenylalanine [cytosol] + 2 H+ [cytosol]

18. calcium efflux  via ABC system (rxn05513_c), EC 3.6.3.-, 3.6.3.8, 7.2.2.h
   H2O [extracellular] + ATP [cytosol] + Ca2+ [extracellular] <=> ADP [cytosol] + Phosphate [cytosol] + Ca2+ [cytosol] + H+ [cytosol]

19. Pyridoxine active transporter (COG3601_c)
   H2O [cytosol] + ATP [cytosol] + Pyridoxol [extracellular] => ADP [cytosol] + Phosphate [cytosol] + H+ [cytosol] + Pyridoxol [cytosol]

20. Thiamine transport via diffusion (extracellular to periplasm) (rxn09300_c)
   Thiamin [extracellular] <=> Thiamin [cytosol]

21. Cotransport of L-leucine and H+ (rxn46214_c)
   2 H+ [extracellular] + 2 L-Leucine [extracellular] <=> 2 H+ [cytosol] + 2 L-Leucine [cytosol]

22. Riboflavin permease (rxn05224_c)
   Riboflavin [extracellular] <=> Riboflavin [cytosol]

23. adenosine transport via diffusion (extracellular to periplasm) (rxn08069_c)
   Adenosine [extracellular] <=> Adenosine [cytosol]

24. deoxycytidine transport via diffusion (extracellular to periplasm) (rxn08317_c)
   Deoxycytidine [extracellular] <=> Deoxycytidine [cytosol]

25. Chloride/Proton Antiport (rxn08233_c)
   2 Cl- [extracellular] + H+ [extracellular] <=> H+ [cytosol] + 2 Cl- [cytosol]

26. Light_rxn_1 (rxn31584_c)
   2 NADPH [cytosol] + O2 [cytosol] + 14 H+ [cytosol] => 2 H2O [extracellular] + 2 NADP [cytosol] + 12 H+ [extracellular]

27. magnesium transport in/out via permease (no H+) (rxn05616_c), EC 1.A.35.-.-
   Mg [extracellular] <=> Mg [cytosol]

28. Cotransport of L-cysteine and H+ (rxn47074_c)
   2 H+ [extracellular] + 2 L-Cysteine [extracellular] <=> 2 H+ [cytosol] + 2 L-Cysteine [cytosol]

29. Trans-Rxnbwi-115362.Ce.Maizeexp.Asn_Asn (rxn05220_c)
   L-Asparagine [extracellular] <=> L-Asparagine [cytosol]

30. Cotransport of L-alanine and H+ (rxn47859_c)
   2 L-Alanine [extracellular] + 2 H+ [extracellular] <=> 2 L-Alanine [cytosol] + 2 H+ [cytosol]

31. Cotransport of L-glycine and H+ (rxn42058_c)
   2 Glycine [extracellular] + 2 H+ [extracellular] <=> 2 Glycine [cytosol] + 2 H+ [cytosol]

32. L-threonine transport via diffusion (extracellular to periplasm) (rxn09307_c)
   L-Threonine [extracellular] <=> L-Threonine [cytosol]

33. Trans-Rxnbwi-115637.Ce.Maizeexp.Ile_Ile (rxn05244_c)
   H+ [extracellular] + L-Isoleucine [extracellular] <=> H+ [cytosol] + L-Isoleucine [cytosol]

34. L-Lysine Transport Out Via Proton Antiport Reversible (rxn05305_c)
   L-Lysine [extracellular] + H+ [extracellular] <=> L-Lysine [cytosol] + H+ [cytosol]

35. sodium independent glutamine/arginine exchange (rxn27379_c)
   L-Arginine [extracellular] + L-Glutamine [extracellular] <=> L-Arginine [cytosol] + L-Glutamine [cytosol]

36. Cotransport of L-serine and H+ (rxn42988_c)
   2 L-Serine [extracellular] + 2 H+ [extracellular] <=> 2 L-Serine [cytosol] + 2 H+ [cytosol]

37. aspartate-glutamate peroxisomal shuttle (rxn09865_c)
   L-Glutamate [extracellular] + L-Aspartate [extracellular] <=> L-Glutamate [cytosol] + L-Aspartate [cytosol]

38. D-Glucose Transport Via Pep:Pyr Pts (rxn05226_c)
   D-Glucose [extracellular] + Phosphoenolpyruvate [cytosol] => Pyruvate [cytosol] + D-glucose-6-phosphate [cytosol]